Lactobacillus sp. UBA5814 (Tjmoutinho/Lactobacillus): Ubiquinone and other terpenoid-quinone biosynthesis
Organism: Lactobacillus sp. UBA5814
6 reactions.
The model file names no subsystems; reactions are grouped by the subsystem or pathway that their identifiers have in BiGG, VMH, KEGG or MetaCyc, so a group may be only a fragment of its pathway.

reaction | equation | compartment | EC | gene rule | PMID
rxn03397_c | S-Adenosyl-L-methionine + 2-Octaprenyl-6-methoxy-1,4-benzoquinone -> S-Adenosyl-homocysteine + H+ + 2-Octaprenyl-3-methyl-6-methoxy-1,4-benzoquinone | cytosol | 2.1.1.201 | - | -
2-Octaprenyl-3-methyl-6-methoxy-1,4-benzoquinone ,NADPH2:oxygen oxidoreductase | NADPH + O2 + H+ + 2-Octaprenyl-3-methyl-6-methoxy-1,4-benzoquinone -> H2O + NADP + 2-Octaprenyl-3-methyl-5-hydroxy-6-methoxy-1,4-benzoquinone | cytosol | 1.14.13.- | - | -
3-demethylubiquinone-9 3-o-methyltransferase | S-Adenosyl-L-methionine + 2-Octaprenyl-3-methyl-5-hydroxy-6-methoxy-1,4-benzoquinone -> S-Adenosyl-homocysteine + H+ + Ubiquinone-8 | cytosol | 2.1.1.64 | - | -
S-adenosyl-L-methionine:3-(all-trans-octaprenyl)benzene-1,2-diol 2-O-methyltransferase | S-Adenosyl-L-methionine + 2-Octaprenyl-6-hydroxyphenol -> S-Adenosyl-homocysteine + H+ + 2-Octaprenyl-6-methoxyphenol | cytosol | 2.1.1.222 | - | -
all-trans-octaprenyl-diphosphate:4-hydroxybenzoate 3-octaprenyltransferase | 4-Hydroxybenzoate + Farnesylfarnesylgeraniol -> PPi + H+ + 3-Octaprenyl-4-hydroxybenzoate | cytosol | 2.5.1.-, 2.5.1.39 | - | -
3-octaprenyl-4-hydroxybenzoate carboxy-lyase | H+ + 3-Octaprenyl-4-hydroxybenzoate -> CO2 + 2-Octaprenylphenol | cytosol | 4.1.1.- | - | -